Pathway: Vancomycin resistance - Dehalococcoides mccartyi CG4
KEGG pathway dmy01502
Organism: Dehalococcoides mccartyi CG4 (Prokaryotes > Bacteria > Chloroflexota > Dehalococcoides)
Genes are placed on KEGG's reference pathway by orthology. The organism may not use every step.
Class: Human Diseases > Drug resistance: antimicrobial

[Genes]
X793_02805: D-alanine--D-alanine ligase [K01921; EC 6.3.2.4]
